Zeatin biosynthesis in Escherichia coli 2860050
Subsystem of AGORA2 Escherichia coli 2860050, a genome-scale metabolic model of Escherichia coli 2860050, version 2.01. It holds 3 reactions and 4 genes.

- ATP + Dimethylallyl diphosphate + proton <-> Isopentenyladenosine-5-triphosphate + Diphosphate in the cytosol. 2-Isopentenyl-diphosphate:ATP delta2-isopentenyltransferase, encoded by WP_000764731.1 or EC2860050_RS18205.
- O-Acetyl-L-serine + trans-Zeatin <-> Acetate + proton + Lupinate in the cytosol. O-Acetyl-L-serine acetate-lyase (adding N6-substituted adenine), encoded by WP_001082232.1 or WP_001712020.1.
- ADP + Dimethylallyl diphosphate + proton <-> Isopnetenyladenosine-5-diphosphate + Diphosphate in the cytosol. 2-Isopentenyl-diphosphate:ADP delta2-isopentenyltransferase, encoded by WP_000764731.1 or EC2860050_RS18205.

Genes: WP_000764731.1, EC2860050_RS18205, WP_001082232.1, WP_001712020.1